Cardiolipin Biosynthesis CL(20:4(5Z,8Z,11Z,14Z)/22:6(4Z,7Z,10Z,13Z,16Z,19Z)/20:3(11Z,14Z,17Z)/22:6(4Z,7Z,10Z,13Z,16Z,19Z)) (SMP0287276)

Organism: Homo sapiens
Category: Metabolite Pathway / Metabolic

Reactions among these elements:
1. Dihydroxyacetone phosphate + NADH => Glycerol 3-phosphate + NAD; enzyme: Glycerol-3-phosphate dehydrogenase [NAD(+)], cytoplasmic (GPD1)
2. Arachidonyl-CoA + Glycerol 3-phosphate => Coenzyme A + LysoPA(20:4(5Z,8Z,11Z,14Z)/0:0); enzyme: Glycerol-3-phosphate acyltransferase (GPAM)
3. LysoPA(20:4(5Z,8Z,11Z,14Z)/0:0) + Docosahexaenoyl-CoA => PA(20:4(5Z,8Z,11Z,14Z)/22:6(4Z,7Z,10Z,13Z,16Z,19Z)) + Coenzyme A; enzyme: 1-Acyl-sn-glycerol-3-phosphate acyltransferase epsilon (AGPAT5)
4. Cytidine triphosphate + PA(20:4(5Z,8Z,11Z,14Z)/22:6(4Z,7Z,10Z,13Z,16Z,19Z)) => Pyrophosphate + CDP-DG(20:4(5Z,8Z,11Z,14Z)/22:6(4Z,7Z,10Z,13Z,16Z,19Z)); enzyme: Phosphatidate cytidylyltransferase 2 (CDS2)
5. CDP-DG(20:4(5Z,8Z,11Z,14Z)/22:6(4Z,7Z,10Z,13Z,16Z,19Z)) + Glycerol 3-phosphate => PGP(20:4(5Z,8Z,11Z,14Z)/22:6(4Z,7Z,10Z,13Z,16Z,19Z)) + Cytidine monophosphate; enzyme: CDP-diacylglycerol--glycerol-3-phosphate 3-phosphatidyltransferase, mitochondrial (PGS1)

Proteins:
Glycerol-3-phosphate dehydrogenase [NAD(+)], cytoplasmic (GPD1, P21695); 1-Acyl-sn-glycerol-3-phosphate acyltransferase epsilon (AGPAT5, Q9NUQ2); Phosphatidate cytidylyltransferase 2 (CDS2, O95674); CDP-diacylglycerol--glycerol-3-phosphate 3-phosphatidyltransferase, mitochondrial (PGS1, Q32NB8); Phosphatidylglycerophosphatase and protein-tyrosine phosphatase 1 (PTPMT1, Q8WUK0); Cardiolipin synthase (CRLS1, Q9UJA2); Glycerol-3-phosphate acyltransferase

Genes in the diagram:
GPAM

Metabolites:
Arachidonyl-CoA; CDP-DG(20:4(5Z,8Z,11Z,14Z)/22:6(4Z,7Z,10Z,13Z,16Z,19Z)); Coenzyme A; Cytidine monophosphate; Cytidine triphosphate; Dihydroxyacetone phosphate; Docosahexaenoyl-CoA; Glycerol 3-phosphate; Hydrogen Ion; LysoPA(20:4(5Z,8Z,11Z,14Z)/0:0); NAD; NADH; PA(20:4(5Z,8Z,11Z,14Z)/22:6(4Z,7Z,10Z,13Z,16Z,19Z)); PG(16:0/16:0); PGP(20:4(5Z,8Z,11Z,14Z)/22:6(4Z,7Z,10Z,13Z,16Z,19Z)); Phosphate; Pyrophosphate; Water

Summary:
Cardiolipin (CL) is an important component of the inner mitochondrial membrane where it constitutes about 20% of the total lipid composition. It is essential for the optimal function of numerous enzymes that are involved in mitochondrial energy metabolism (Wikipedia). Cardiolipin biosynthesis occurs mainly in the mitochondria, but there also exists an alternative synthesis route for CDP-diacylglycerol that takes place in the endoplasmic reticulum. This second route may supplement this pathway. All membrane-localized enzymes are coloured dark green in the image. First, dihydroxyacetone phosphate (or glycerone phosphate) from glycolysis is used by the cytosolic enzyme glycerol-3-phosphate dehydrogenase [NAD(+)] to synthesize sn-glycerol 3-phosphate. Second, the mitochondrial outer membrane enzyme glycerol-3-phosphate acyltransferase esterifies an acyl-group to the sn-1 position of sn-glycerol 3-phosphate to form 1-acyl-sn-glycerol 3-phosphate (lysophosphatidic acid or LPA). Third, the enzyme 1-acyl-sn-glycerol-3-phosphate acyltransferase converts LPA into phosphatidic acid (PA or 1,2-diacyl-sn-glycerol 3-phosphate) by esterifying an acyl-group to the sn-2 position of the glycerol backbone. PA is then transferred to the inner mitochondrial membrane to continue cardiolipin synthesis. Fourth, magnesium-dependent phosphatidate cytidylyltransferase catalyzes the conversion of PA into CDP-diacylglycerol. Fifth, CDP-diacylglycerol--glycerol-3-phosphate 3-phosphatidyltransferase synthesizes phosphatidylglycerophosphate (PGP). Sixth, phosphatidylglycerophosphatase and protein-tyrosine phosphatase dephosphorylates PGP to form phosphatidylglycerol (PG). Last, cardiolipin synthase catalyzes the synthesis of cardiolipin by transferring a phosphatidyl group from a second CDP-diacylglycerol to PG. It requires a divalent metal cation cofactor.

References:
PMID 16678169, PMID 21173190, PMID 22409430, PMID 18238778, PMID 16460752, PMID 24549054, PMID 7772607, PMID 14702039, PMID 17974005